One subsystem of AAA028E20 (joshamilton/Hamilton_acI_2017), a genome-scale metabolic model of an organism or community that the file does not name: 4 reactions and 4 genes.
The model file names no subsystems; reactions are grouped by the subsystem or pathway that their identifiers have in BiGG, VMH, KEGG or MetaCyc, so a group may be only a fragment of its pathway.

- 5-Aminolevulinate ⇌ L-Glutamate1-semialdehyde in the cytosol. (S)-4-Amino-5-oxopentanoate 4,5-aminomutase (EC 5.4.3.8), encoded by AAA028E20_CDS_1690.
- Heme + Farnesyldiphosphate ⇌ hemeO in the cytosol. Heme O synthase (EC 2.5.1.-), encoded by AAA028E20_CDS_1511.
- L-Glutamate + tRNA-Glu → L-Glutamyl-tRNA-Glu in the cytosol. L-Glutamate:tRNA(Glu) ligase (AMP-forming) (EC 6.1.1.17, 6.1.1.24), encoded by AAA028E20_CDS_1162.
- CoproporphyrinogenIII ⇌ ProtoporphyrinogenIX in the cytosol. Coproporphyrinogen:oxygen oxidoreductase(decarboxylating) (EC 1.3.3.3), encoded by AAA028E20_CDS_1153.

Genes: AAA028E20_CDS_1690, AAA028E20_CDS_1511, AAA028E20_CDS_1162, AAA028E20_CDS_1153

Subsystem: Porphyrin and chlorophyll metabolism